One subsystem of Lactobacillus johnsonii strain UMNLJ50 (Tjmoutinho/Lactobacillus), a genome-scale metabolic model of Lactobacillus johnsonii: 3 reactions.
The model file names no subsystems; reactions are grouped by the subsystem or pathway that their identifiers have in BiGG, VMH, KEGG or MetaCyc, so a group may be only a fragment of its pathway.

- L-2-Amino-6-oxopimelate → H2O + H+ + tetrahydrodipicolinate in the cytosol. rxn03012 (EC 3.5.99.-), no gene assigned.
- ATP + meso-2,6-Diaminopimelate + UDP-N-acetylmuramoyl-L-alanyl-D-glutamate → ADP + Phosphate + H+ + UDP-N-acetylmuramoyl-L-alanyl-D-gamma-glutamyl-meso-2-6-diaminopimelate in the cytosol. UDP-N-acetylmuramoyl-L-alanyl-D-glutamate:(L)-meso-2,6-diaminoheptanedioate gamma-ligase (ADP-forming) (EC 6.3.2.13), no gene assigned.
- ATP + Ala-Ala + UDP-N-acetylmuramoyl-L-alanyl-D-gamma-glutamyl-meso-2-6-diaminopimelate → ADP + Phosphate + H+ + UDP-N-acetylmuramoyl-L-alanyl-D-glutamyl-6-carboxy-L-lysyl-D-alanyl- D-alanine in the cytosol. UDP-N-acetylmuramoyl-L-alanyl-D-glutamyl-meso-2,6-diaminoheptanedioate:D-alanyl-D-alanine ligase(ADP-forming) (EC 6.3.2.10, 6.3.2.15), no gene assigned.

Subsystem: Lysine biosynthesis